Cardiolipin Biosynthesis CL(18:1(9Z)/16:0/18:1(9Z)/16:0) (SMP0070787, PW071803)

Organism: Mus musculus
Category: Metabolic

Description
Cardiolipin (CL) is an important component of the inner mitochondrial membrane where it constitutes about 20% of the total lipid composition. It is essential for the optimal function of numerous enzymes that are involved in mitochondrial energy metabolism (Wikipedia). Cardiolipin biosynthesis occurs mainly in the mitochondria, but there also exists an alternative synthesis route for CDP-diacylglycerol that takes place in the endoplasmic reticulum. This second route may supplement this pathway. All membrane-localized enzymes are coloured dark green in the image. First, dihydroxyacetone phosphate (or glycerone phosphate) from glycolysis is used by the cytosolic enzyme glycerol-3-phosphate dehydrogenase [NAD(+)] to synthesize sn-glycerol 3-phosphate. Second, the mitochondrial outer membrane enzyme glycerol-3-phosphate acyltransferase esterifies an acyl-group to the sn-1 position of sn-glycerol 3-phosphate to form 1-acyl-sn-glycerol 3-phosphate (lysophosphatidic acid or LPA). Third, the enzyme 1-acyl-sn-glycerol-3-phosphate acyltransferase converts LPA into phosphatidic acid (PA or 1,2-diacyl-sn-glycerol 3-phosphate) by esterifying an acyl-group to the sn-2 position of the glycerol backbone. PA is then transferred to the inner mitochondrial membrane to continue cardiolipin synthesis. Fourth, magnesium-dependent phosphatidate cytidylyltransferase catalyzes the conversion of PA into CDP-diacylglycerol. Fifth, CDP-diacylglycerol--glycerol-3-phosphate 3-phosphatidyltransferase synthesizes phosphatidylglycerophosphate (PGP). Sixth, phosphatidylglycerophosphatase and protein-tyrosine phosphatase dephosphorylates PGP to form phosphatidylglycerol (PG). Last, cardiolipin synthase catalyzes the synthesis of cardiolipin by transferring a phosphatidyl group from a second CDP-diacylglycerol to PG. It requires a divalent metal cation cofactor.

Reactions and transport
1. NADH + Dihydroxyacetone phosphate + Hydrogen Ion => NAD + Glycerol 3-phosphate; enzyme: Glycerol-3-phosphate dehydrogenase [NAD(+)], cytoplasmic (Gpd1)
2. Oleoyl-CoA + Glycerol 3-phosphate => Coenzyme A + LPA(18:1(9Z)/0:0); enzyme: Glycerol-3-phosphate acyltransferase 1, mitochondrial (Gpam)
3. LPA(18:1(9Z)/0:0) + Palmityl-CoA => Coenzyme A + PA(18:1(9Z)/16:0); enzyme: 1-acyl-sn-glycerol-3-phosphate acyltransferase epsilon (Agpat5)
4. Transport: PA(18:1(9Z)/16:0) [Mitochondrial Outer Membrane] => PA(18:1(9Z)/16:0) [Mitochondrial Inner Membrane]
5. PA(18:1(9Z)/16:0) + Cytidine triphosphate => CDP-DG(18:1(9Z)/16:0) + Pyrophosphate; enzyme: Phosphatidate cytidylyltransferase 2 (Cds2); EC 2.7.7.41
6. CDP-DG(18:1(9Z)/16:0) + Glycerol 3-phosphate => Cytidine monophosphate + PGP(18:1(9Z)/16:0); enzyme: CDP-diacylglycerol--glycerol-3-phosphate 3-phosphatidyltransferase, mitochondrial (Pgs1); EC 2.7.8.5
7. PGP(18:1(9Z)/16:0) + Water => PG(18:1(9Z)/16:0) + Phosphate; enzyme: Phosphatidylglycerophosphatase and protein-tyrosine phosphatase 1 (Ptpmt1)
8. CDP-DG(18:1(9Z)/16:0) + PG(18:1(9Z)/16:0) => Cytidine monophosphate + CL(18:1(9Z)/16:0/18:1(9Z)/16:0); enzyme: Cardiolipin synthase (CMP-forming) (Crls1)

Linked pathways
Glycolysis via Dihydroxyacetone phosphate

Proteins
Glycerol-3-phosphate acyltransferase 1, mitochondrial (Gpam, Q61586); Phosphatidylglycerophosphatase and protein-tyrosine phosphatase 1 (Ptpmt1, Q66GT5); CDP-diacylglycerol--glycerol-3-phosphate 3-phosphatidyltransferase, mitochondrial (Pgs1, Q8BHF7); Phosphatidate cytidylyltransferase 2 (Cds2, Q99L43); 1-acyl-sn-glycerol-3-phosphate acyltransferase epsilon (Agpat5, Q9D1E8); Cardiolipin synthase (CMP-forming) (Crls1, Q80ZM8); Glycerol-3-phosphate dehydrogenase [NAD(+)], cytoplasmic (Gpd1, P13707)

Metabolites
CDP-DG(18:1(9Z)/16:0); CL(18:1(9Z)/16:0/18:1(9Z)/16:0); Coenzyme A; Cytidine monophosphate; Cytidine triphosphate; Dihydroxyacetone phosphate; Glycerol 3-phosphate; Hydrogen Ion; LPA(18:1(9Z)/0:0); NAD; NADH; Oleoyl-CoA; PA(18:1(9Z)/16:0); PG(18:1(9Z)/16:0); PGP(18:1(9Z)/16:0); Palmityl-CoA; Phosphate; Pyrophosphate; Water